A KEGG organism pathway
Organism: Methylobacterium currus (Prokaryotes > Bacteria > Alphaproteobacteria > Methylobacterium) (part 3 of 3)
Genes are placed on KEGG's reference pathway by orthology. The organism may not use every step.

Further reactions:
* Ethanol <=> Acetaldehyde. Ethanol + NAD+ <=> Acetaldehyde + NADH + H+ (R00754, EC 1.1.1.1). Catalysed by S-(hydroxymethyl)glutathione dehydrogenase / alcohol dehydrogenase: DA075_25115; alcohol dehydrogenase, propanol-preferring: DA075_20940.
* D-Fructose 1-phosphate <=> Glycerone phosphate. D-Fructose 1-phosphate <=> Glycerone phosphate + D-Glyceraldehyde (R02568, EC 4.1.2.13). Catalysed by fructose-bisphosphate aldolase, class II: DA075_25775.
* D-Glucose 1-phosphate <=> alpha-D-Glucose. D-Glucose 1-phosphate + H2O <=> alpha-D-Glucose + Orthophosphate (R00947, EC 3.1.3.10). Catalysed by glucose-1-phosphatase: DA075_24885.
* alpha-D-Glucose <=> beta-D-Glucose (R01602, EC 5.1.3.3). Catalysed by aldose 1-epimerase: DA075_02845.
* D-Glucono-1,5-lactone <=> D-Gluconic acid. D-Glucono-1,5-lactone + H2O <=> D-Gluconic acid (R01519, EC 3.1.1.17). Catalysed by gluconolactonase: DA075_02770, DA075_10500, DA075_21860, DA075_22525, DA075_26195.
* beta-D-Glucose <=> beta-D-Glucose 6-phosphate. ATP + beta-D-Glucose <=> ADP + beta-D-Glucose 6-phosphate (R01600, EC 2.7.1.2). Catalysed by glucokinase: DA075_20520.
* alpha-D-Glucose <=> alpha-D-Glucose 6-phosphate. ATP + alpha-D-Glucose <=> ADP + alpha-D-Glucose 6-phosphate (R01786, EC 2.7.1.2). Catalysed by glucokinase: DA075_20520.
* D-Glucose 1-phosphate <=> alpha-D-Glucose 6-phosphate (R00959, EC 5.4.2.2). Catalysed by phosphoglucomutase: DA075_21335.
* Butanoyl-CoA <=> Crotonoyl-CoA. Butanoyl-CoA + FAD <=> FADH2 + Crotonoyl-CoA (R01175, EC 1.3.8.1). Catalysed by butyryl-CoA dehydrogenase: DA075_08225.
* Benzoyl phosphate <=> Benzoate. Benzoyl phosphate + H2O <=> Benzoate + Orthophosphate (R01421, EC 3.6.1.7). Catalysed by acylphosphatase: DA075_09255.
* Pyridoxine <=> Pyridoxal. Pyridoxine + NADP+ <=> Pyridoxal + NADPH + H+ (R01708, EC 1.1.1.65). Catalysed by pyridoxine 4-dehydrogenase: DA075_07205.
* Pyridoxamine <=> Pyridoxal. Pyridoxamine + H2O + Oxygen <=> Pyridoxal + Ammonia + Hydrogen peroxide (R01710, EC 1.4.3.5). Catalysed by pyridoxamine 5'-phosphate oxidase: DA075_06480, pdxH (DA075_14285).
* Pyridoxine <=> Pyridoxal. Pyridoxine + Oxygen <=> Pyridoxal + Hydrogen peroxide (R01711, EC 1.4.3.5). Catalysed by pyridoxamine 5'-phosphate oxidase: DA075_06480, pdxH.
* L-Homoserine <=> O-Phospho-L-homoserine. ATP + L-Homoserine <=> ADP + O-Phospho-L-homoserine (R01771, EC 2.7.1.39). Catalysed by homoserine kinase type II: DA075_24925.
* O-Phospho-L-homoserine <=> L-Threonine. O-Phospho-L-homoserine + H2O <=> L-Threonine + Orthophosphate (R01466, EC 4.2.3.1). Catalysed by threonine synthase: DA075_10535.
* L-Threonine <=> Glycine. L-Threonine <=> Glycine + Acetaldehyde (R00751, EC 4.1.2.48). Catalysed by threonine aldolase: DA075_03150.
* L-Homoserine <=> L-Aspartate 4-semialdehyde. L-Homoserine + NAD+ <=> L-Aspartate 4-semialdehyde + NADH + H+ (R01773, EC 1.1.1.3). Catalysed by homoserine dehydrogenase: DA075_28645.
* L-Homoserine <=> L-Aspartate 4-semialdehyde. L-Homoserine + NADP+ <=> L-Aspartate 4-semialdehyde + NADPH + H+ (R01775, EC 1.1.1.3). Catalysed by homoserine dehydrogenase: DA075_28645.
* L-Homoserine <=> O-Succinyl-L-homoserine. Succinyl-CoA + L-Homoserine <=> CoA + O-Succinyl-L-homoserine (R01777, EC 2.3.1.46). Catalysed by homoserine O-acetyltransferase/O-succinyltransferase: DA075_11825, DA075_26670.
* 2-Dehydro-3-deoxy-L-rhamnonate <=> 2,4-Diketo-3-deoxy-L-fuconate. 2-Dehydro-3-deoxy-L-rhamnonate + NAD+ <=> 2,4-Diketo-3-deoxy-L-fuconate + NADH + H+ (R11339, EC 1.1.1.401). Catalysed by 2-dehydro-3-deoxy-L-rhamnonate dehydrogenase (NAD+): DA075_05270.
* 2,4-Diketo-3-deoxy-L-fuconate <=> (S)-Lactate. 2,4-Diketo-3-deoxy-L-fuconate + H2O <=> (S)-Lactate + Pyruvate (R10691, EC 3.7.1.26). Catalysed by 2,4-didehydro-3-deoxy-L-rhamnonate hydrolase: DA075_05275, DA075_14565.
* D-Mannonate <=> D-Fructuronate. D-Mannonate + NAD+ <=> D-Fructuronate + NADH + H+ (R02454, EC 1.1.1.57). Catalysed by fructuronate reductase: DA075_30570.
* epsilon-Caprolactone <=> 6-Hydroxyhexanoic acid. epsilon-Caprolactone + H2O <=> 6-Hydroxyhexanoic acid (R03751, EC 3.1.1.17). Catalysed by gluconolactonase: DA075_02770, DA075_10500, DA075_21860, DA075_22525, DA075_26195.
* 4-Hydroxyphenylacetate <=> 3,4-Dihydroxyphenylacetate. 4-Hydroxyphenylacetate + Oxygen + NADH + H+ <=> 3,4-Dihydroxyphenylacetate + NAD+ + H2O (R02698, EC 1.14.14.9). Catalysed by 4-hydroxyphenylacetate 3-monooxygenase: DA075_32995.
* N-Succinyl-LL-2,6-diaminoheptanedioate <=> LL-2,6-Diaminoheptanedioate. N-Succinyl-LL-2,6-diaminoheptanedioate + H2O <=> Succinate + LL-2,6-Diaminoheptanedioate (R02734, EC 3.5.1.18). Catalysed by succinyl-diaminopimelate desuccinylase: DA075_28890.
* LL-2,6-Diaminoheptanedioate <=> meso-2,6-Diaminoheptanedioate (R02735, EC 5.1.1.7). Catalysed by diaminopimelate epimerase: DA075_10585.
* meso-2,6-Diaminoheptanedioate <=> L-Lysine. meso-2,6-Diaminoheptanedioate <=> L-Lysine + CO2 (R00451, EC 4.1.1.20). Catalysed by diaminopimelate decarboxylase: lysA (DA075_31435).
* Vanillate <=> 3,4-Dihydroxybenzoate. Vanillate + Oxygen + NADH + H+ <=> 3,4-Dihydroxybenzoate + NAD+ + H2O + Formaldehyde (R05274, EC 1.14.13.82). Catalysed by vanillate monooxygenase: DA075_24625; vanillate monooxygenase ferredoxin subunit: DA075_24630.
* L-Fuculose 1-phosphate <=> (S)-Lactaldehyde + Glycerone phosphate. L-Fuculose 1-phosphate <=> Glycerone phosphate + (S)-Lactaldehyde (R02262, EC 4.1.2.17). Catalysed by L-fuculose-phosphate aldolase: DA075_15985, DA075_18800.
* D-Fructose <=> D-Fructose 1-phosphate. Protein N(pi)-phospho-L-histidine + D-Fructose <=> Protein histidine + D-Fructose 1-phosphate (R03232, EC 2.7.1.202). Catalysed by fructose PTS system EIIBC or EIIC component: DA075_23645.
* 2-Carboxy-2,5-dihydro-5-oxofuran-2-acetate <=> 3-Carboxy-cis,cis-muconate (R03307, EC 5.5.1.2). Catalysed by 3-carboxy-cis,cis-muconate cycloisomerase: DA075_03120.
* 2-Carboxy-2,5-dihydro-5-oxofuran-2-acetate <=> 2-Oxo-2,3-dihydrofuran-5-acetate. 2-Carboxy-2,5-dihydro-5-oxofuran-2-acetate <=> 2-Oxo-2,3-dihydrofuran-5-acetate + CO2 (R03470, EC 4.1.1.44). Catalysed by 4-carboxymuconolactone decarboxylase: DA075_07180, DA075_14670, DA075_21330; 3-oxoadipate enol-lactonase / 4-carboxymuconolactone decarboxylase: pcaD.
* 3-Hydroxy-3-(4-methylpent-3-en-1-yl)glutaryl-CoA <=> 7-Methyl-3-oxo-6-octenoyl-CoA. 3-Hydroxy-3-(4-methylpent-3-en-1-yl)glutaryl-CoA <=> 7-Methyl-3-oxo-6-octenoyl-CoA + Acetate (R08090, EC 4.1.3.4). Catalysed by hydroxymethylglutaryl-CoA lyase: DA075_08175, DA075_23220.
* 7-Methyl-3-oxo-6-octenoyl-CoA <=> 5-Methylhex-4-enoyl-CoA + Acetyl-CoA. 7-Methyl-3-oxo-6-octenoyl-CoA + CoA <=> 5-Methylhex-4-enoyl-CoA + Acetyl-CoA (R08091, EC 2.3.1.16). Catalysed by acetyl-CoA acyltransferase: DA075_15030, DA075_30625.
* (2E)-5-Methylhexa-2,4-dienoyl-CoA <=> 3-Hydroxy-5-methylhex-4-enoyl-CoA. (2E)-5-Methylhexa-2,4-dienoyl-CoA + H2O <=> 3-Hydroxy-5-methylhex-4-enoyl-CoA (R08093, EC 4.2.1.17). Catalysed by enoyl-CoA hydratase: DA075_27565; 3-hydroxyacyl-CoA dehydrogenase / enoyl-CoA hydratase / 3-hydroxybutyryl-CoA epimerase: DA075_10740.
* 3-Hydroxy-5-methylhex-4-enoyl-CoA <=> 5-Methyl-3-oxo-4-hexenoyl-CoA. 3-Hydroxy-5-methylhex-4-enoyl-CoA + NAD+ <=> 5-Methyl-3-oxo-4-hexenoyl-CoA + NADH + H+ (R08094, EC 1.1.1.35). Catalysed by 3-hydroxyacyl-CoA dehydrogenase / enoyl-CoA hydratase / 3-hydroxybutyryl-CoA epimerase: DA075_10740.
* 5-Methyl-3-oxo-4-hexenoyl-CoA <=> 3-Methylcrotonyl-CoA. 5-Methyl-3-oxo-4-hexenoyl-CoA + CoA <=> 3-Methylcrotonyl-CoA + Acetyl-CoA (R08095, EC 2.3.1.16). Catalysed by acetyl-CoA acyltransferase: DA075_15030, DA075_30625.
* O-Phospho-L-serine <=> 3-Phosphonooxypyruvate. O-Phospho-L-serine + 2-Oxoglutarate <=> 3-Phosphonooxypyruvate + L-Glutamate (R04173, EC 2.6.1.52). Catalysed by phosphoserine aminotransferase: DA075_14170.
* 2,3,4,5-Tetrahydrodipicolinate <=> (2S,4S)-4-Hydroxy-2,3,4,5-tetrahydrodipicolinate. 2,3,4,5-Tetrahydrodipicolinate + NAD+ + H2O <=> (2S,4S)-4-Hydroxy-2,3,4,5-tetrahydrodipicolinate + NADH + H+ (R04198, EC 1.17.1.8). Catalysed by 4-hydroxy-tetrahydrodipicolinate reductase: DA075_16565.
* 2,3,4,5-Tetrahydrodipicolinate <=> (2S,4S)-4-Hydroxy-2,3,4,5-tetrahydrodipicolinate. 2,3,4,5-Tetrahydrodipicolinate + NADP+ + H2O <=> (2S,4S)-4-Hydroxy-2,3,4,5-tetrahydrodipicolinate + NADPH + H+ (R04199, EC 1.17.1.8). Catalysed by 4-hydroxy-tetrahydrodipicolinate reductase: DA075_16565.
* 3-Chloro-cis,cis-muconate <=> Protoanemonin. 3-Chloro-cis,cis-muconate <=> Protoanemonin + Hydrochloric acid + CO2 (R05390, EC 5.5.1.1). Catalysed by muconate cycloisomerase: DA075_02810, DA075_16960.
* Protoanemonin <=> cis-Acetylacrylate. Protoanemonin + H2O <=> cis-Acetylacrylate (R05510, EC 3.1.1.45). Catalysed by carboxymethylenebutenolidase: DA075_09220.
* 2,3,4,5-Tetrahydrodipicolinate <=> N-Succinyl-2-L-amino-6-oxoheptanedioate. Succinyl-CoA + 2,3,4,5-Tetrahydrodipicolinate + H2O <=> CoA + N-Succinyl-2-L-amino-6-oxoheptanedioate (R04365, EC 2.3.1.117). Catalysed by 2,3,4,5-tetrahydropyridine-2,6-dicarboxylate N-succinyltransferase: dapD (DA075_12645).
* N-Succinyl-LL-2,6-diaminoheptanedioate <=> N-Succinyl-2-L-amino-6-oxoheptanedioate. N-Succinyl-LL-2,6-diaminoheptanedioate + 2-Oxoglutarate <=> N-Succinyl-2-L-amino-6-oxoheptanedioate + L-Glutamate (R04475, EC 2.6.1.17). Catalysed by acetylornithine/N-succinyldiaminopimelate aminotransferase: DA075_05115; N-succinyldiaminopimelate aminotransferase: DA075_11635.
* cis-4-Carboxymethylenebut-2-en-4-olide <=> 2-Maleylacetate. cis-4-Carboxymethylenebut-2-en-4-olide + H2O <=> 2-Maleylacetate (R03893, EC 3.1.1.45). Catalysed by carboxymethylenebutenolidase: DA075_09220.
* 3-Sulfocatechol <=> 2-Hydroxymuconate. 3-Sulfocatechol + Oxygen + H2O <=> 2-Hydroxymuconate + Sulfite (R07795, EC 1.13.11.2). Catalysed by catechol 2,3-dioxygenase: DA075_00600.
* Ethanol <=> Acetaldehyde. Ethanol + 2 Ferricytochrome c <=> 2 Ferrocytochrome c + Acetaldehyde + 2 H+ (R05198, EC 1.1.2.8). Catalysed by alcohol dehydrogenase (cytochrome c): DA075_03080, DA075_13210.
* 2-Chloroethanol <=> Chloroacetaldehyde. 2-Chloroethanol + 2 Ferricytochrome c <=> Chloroacetaldehyde + 2 Ferrocytochrome c + 2 H+ (R05285, EC 1.1.2.8). Catalysed by alcohol dehydrogenase (cytochrome c): DA075_03080, DA075_13210.
* Chloroacetaldehyde <=> Chloroacetic acid. Chloroacetaldehyde + NAD+ + H2O <=> Chloroacetic acid + NADH + H+ (R05286, EC 1.2.1.3). Catalysed by aldehyde dehydrogenase (NAD+): DA075_01990, DA075_02040, DA075_29320.
* Chloroacetic acid <=> Glycolate. Chloroacetic acid + H2O <=> Glycolate + Hydrochloric acid (R05287, EC 3.8.1.2, 3.8.1.3). Catalysed by 2-haloacid dehalogenase: DA075_03065, DA075_08900, DA075_21805; haloacetate dehalogenase: DA075_22480.
* 4-Methylmuconolactone <=> 3-Methyl-cis,cis-hexadienedioate (R05300, EC 5.5.1.1). Catalysed by muconate cycloisomerase: DA075_02810, DA075_16960.
* trans-3-Chloro-2-propene-1-ol <=> trans-3-Chloroallyl aldehyde. trans-3-Chloro-2-propene-1-ol + NAD+ <=> trans-3-Chloroallyl aldehyde + NADH + H+ (R05233, EC 1.1.1.1). Catalysed by S-(hydroxymethyl)glutathione dehydrogenase / alcohol dehydrogenase: DA075_25115; alcohol dehydrogenase, propanol-preferring: DA075_20940.
* trans-3-Chloroallyl aldehyde <=> trans-3-Chloroacrylic acid. trans-3-Chloroallyl aldehyde + H2O <=> trans-3-Chloroacrylic acid + 2 H+ (R05237, EC 1.2.1.3). Catalysed by aldehyde dehydrogenase (NAD+): DA075_01990, DA075_02040, DA075_29320.
* cis-3-Chloro-2-propene-1-ol <=> cis-3-Chloroallyl aldehyde. cis-3-Chloro-2-propene-1-ol + NAD+ <=> cis-3-Chloroallyl aldehyde + NADH + H+ (R05234, EC 1.1.1.1). Catalysed by S-(hydroxymethyl)glutathione dehydrogenase / alcohol dehydrogenase: DA075_25115; alcohol dehydrogenase, propanol-preferring: DA075_20940.
* cis-3-Chloroallyl aldehyde <=> cis-3-Chloroacrylic acid. cis-3-Chloroallyl aldehyde + H2O <=> cis-3-Chloroacrylic acid + 2 H+ (R05238, EC 1.2.1.3). Catalysed by aldehyde dehydrogenase (NAD+): DA075_01990, DA075_02040, DA075_29320.
* 3-Vinylcatechol <=> 2-Hydroxy-6-oxoocta-2,4,7-trienoate. 3-Vinylcatechol + Oxygen <=> 2-Hydroxy-6-oxoocta-2,4,7-trienoate (R05404, EC 1.13.11.2). Catalysed by catechol 2,3-dioxygenase: DA075_00600.
* Benzoylacetyl-CoA <=> Benzoyl-CoA. Benzoylacetyl-CoA + CoA <=> Benzoyl-CoA + Acetyl-CoA (R05506, EC 2.3.1.16). Catalysed by acetyl-CoA acyltransferase: DA075_15030, DA075_30625.
* 3-(3-Hydroxyphenyl)propanoic acid <=> 3-(2,3-Dihydroxyphenyl)propanoate. 3-(3-Hydroxyphenyl)propanoic acid + Oxygen + NADH + H+ <=> 3-(2,3-Dihydroxyphenyl)propanoate + H2O + NAD+ (R06786, EC 1.14.13.127). Catalysed by 3-(3-hydroxy-phenyl)propionate hydroxylase: DA075_30550.
* Phenylpropanoate <=> cis-3-(Carboxy-ethyl)-3,5-cyclo-hexadiene-1,2-diol. Phenylpropanoate + Oxygen + NADH + H+ <=> cis-3-(Carboxy-ethyl)-3,5-cyclo-hexadiene-1,2-diol + NAD+ (R06782, EC 1.14.12.19). Catalysed by 3-phenylpropionate/trans-cinnamate dioxygenase ferredoxin reductase component: DA075_32960, DA075_33095.
* 4-Chlorocatechol <=> 3-Chloro-cis,cis-muconate. 4-Chlorocatechol + Oxygen <=> 3-Chloro-cis,cis-muconate (R04258, EC 1.13.11.1). Catalysed by catechol 1,2-dioxygenase: catA.
* 4-Chlorocatechol <=> 5-Chloro-2-hydroxymuconic semialdehyde. 4-Chlorocatechol + Oxygen <=> 5-Chloro-2-hydroxymuconic semialdehyde (R05406, EC 1.13.11.2). Catalysed by catechol 2,3-dioxygenase: DA075_00600.
* cis-2-Chloro-4-carboxymethylenebut-2-en-1,4-olide <=> 2-Chloromaleylacetate. cis-2-Chloro-4-carboxymethylenebut-2-en-1,4-olide + H2O <=> 2-Chloromaleylacetate (R05511, EC 3.1.1.45). Catalysed by carboxymethylenebutenolidase: DA075_09220.
* trans-4-Carboxymethylenebut-2-en-4-olide <=> 2-Maleylacetate. trans-4-Carboxymethylenebut-2-en-4-olide + H2O <=> 2-Maleylacetate (R06838, EC 3.1.1.45). Catalysed by carboxymethylenebutenolidase: DA075_09220.
* D-Mannonate <=> 2-Dehydro-3-deoxy-D-gluconate. D-Mannonate <=> 2-Dehydro-3-deoxy-D-gluconate + H2O (R05606, EC 4.2.1.8). Catalysed by mannonate dehydratase: uxuA (DA075_30575).
* Ferulate <=> Feruloyl-CoA. Ferulate + CoA + ATP <=> Feruloyl-CoA + Products of ATP breakdown (R05744, EC 6.2.1.34). Catalysed by trans-feruloyl-CoA synthase: DA075_12465.
* N-Cyclohexylformamide <=> Cyclohexyl isocyanide. N-Cyclohexylformamide <=> Cyclohexyl isocyanide + H2O (R05771, EC 4.2.1.103). Catalysed by cyclohexyl-isocyanide hydratase: DA075_03875, DA075_33305, DA075_33345.
* 2,5-Dichloro-carboxymethylenebut-2-en-4-olide <=> 2,5-Dichloro-4-oxohex-2-enedioate. 2,5-Dichloro-carboxymethylenebut-2-en-4-olide + H2O <=> 2,5-Dichloro-4-oxohex-2-enedioate (R06835, EC 3.1.1.45). Catalysed by carboxymethylenebutenolidase: DA075_09220.
* 4-Hydroxyphenacyl alcohol <=> 4-Hydroxybenzoate. 4-Hydroxyphenacyl alcohol + Oxygen <=> 4-Hydroxybenzoate + Formate (R01305, EC 1.13.11.41). Catalysed by 2,4'-dihydroxyacetophenone dioxygenase: DA075_11290.
* 1-Hydroxymethylnaphthalene <=> 1-Naphthaldehyde. 1-Hydroxymethylnaphthalene + NAD+ <=> 1-Naphthaldehyde + NADH + H+ (R06917, EC 1.1.1.1). Catalysed by S-(hydroxymethyl)glutathione dehydrogenase / alcohol dehydrogenase: DA075_25115; alcohol dehydrogenase, propanol-preferring: DA075_20940.
* (2-Naphthyl)methanol <=> 2-Naphthaldehyde. (2-Naphthyl)methanol + NAD+ <=> 2-Naphthaldehyde + NADH + H+ (R06927, EC 1.1.1.1). Catalysed by S-(hydroxymethyl)glutathione dehydrogenase / alcohol dehydrogenase: DA075_25115; alcohol dehydrogenase, propanol-preferring: DA075_20940.
* Phenylacetonitrile <=> 2-Phenylacetamide. Phenylacetonitrile + H2O <=> 2-Phenylacetamide (R07854, EC 4.2.1.84). Catalysed by nitrile hydratase subunit alpha: nthA; nitrile hydratase subunit beta: nthB.
* 2-Phenylacetamide <=> Phenylacetic acid. 2-Phenylacetamide + H2O <=> Phenylacetic acid + Ammonia (R02540, EC 3.5.1.4). Catalysed by amidase: DA075_26290, DA075_29360, DA075_32445, DA075_32455.
* Bromoxynil <=> 3,5-Dibromo-4-hydroxybenzamide. Bromoxynil + H2O <=> 3,5-Dibromo-4-hydroxybenzamide (R07780, EC 4.2.1.84). Catalysed by nitrile hydratase subunit alpha: nthA; nitrile hydratase subunit beta: nthB.
* Benzonitrile <=> Benzamide. Benzonitrile + H2O <=> Benzamide (R05596, EC 4.2.1.84). Catalysed by nitrile hydratase subunit alpha: nthA; nitrile hydratase subunit beta: nthB.
* Benzamide <=> Benzoate. Benzamide + H2O <=> Benzoate + Ammonia (R05590, EC 3.5.1.4). Catalysed by amidase: DA075_26290, DA075_29360, DA075_32445, DA075_32455.
* Trinitrotoluene <=> 4-Hydroxylamino-2,6-dinitrotoluene. Trinitrotoluene + 2 NADPH + 2 H+ <=> 4-Hydroxylamino-2,6-dinitrotoluene + 2 NADP+ + H2O (R08014, EC 1.-.-.-). Catalysed by N-ethylmaleimide reductase: DA075_22450, DA075_32800.
* Trinitrotoluene <=> 4-Hydroxylamino-2,6-dinitrotoluene. Trinitrotoluene + 2 NADH + 2 H+ <=> 4-Hydroxylamino-2,6-dinitrotoluene + 2 NAD+ + H2O (R08017, EC 1.-.-.-). Catalysed by N-ethylmaleimide reductase: DA075_22450, DA075_32800.
* Trinitrotoluene <=> 2-Hydroxylamino-4,6-dinitrotoluene. Trinitrotoluene + 2 NADH + 2 H+ <=> 2-Hydroxylamino-4,6-dinitrotoluene + 2 NAD+ + H2O (R08042, EC 1.-.-.-). Catalysed by N-ethylmaleimide reductase: DA075_22450, DA075_32800.
* 2-Fluorobenzoate <=> 2-Fluorocyclohexadiene-cis,cis-1,2-diol-1-carboxylate. 2-Fluorobenzoate + NADH + H+ + Oxygen <=> 2-Fluorocyclohexadiene-cis,cis-1,2-diol-1-carboxylate + NAD+ (R08100, EC 1.14.12.10). Catalysed by benzoate/toluate 1,2-dioxygenase subunit alpha: benA; benzoate/toluate 1,2-dioxygenase subunit beta: benB; benzoate/toluate 1,2-dioxygenase reductase component: DA075_16975.
* 2-Fluorobenzoate <=> 6-Fluorocyclohexadiene-cis,cis-1,2-diol-1-carboxylate. 2-Fluorobenzoate + NADH + H+ + Oxygen <=> 6-Fluorocyclohexadiene-cis,cis-1,2-diol-1-carboxylate + NAD+ (R08101, EC 1.14.12.10). Catalysed by benzoate/toluate 1,2-dioxygenase subunit alpha: benA; benzoate/toluate 1,2-dioxygenase subunit beta: benB; benzoate/toluate 1,2-dioxygenase reductase component: DA075_16975.
* 3-Fluorocatechol <=> 2-Fluoro-cis,cis-muconate. 3-Fluorocatechol + Oxygen <=> 2-Fluoro-cis,cis-muconate (R08114, EC 1.13.11.1). Catalysed by catechol 1,2-dioxygenase: catA.
* 5-Fluoromuconolactone <=> 2-Maleylacetate. 5-Fluoromuconolactone + H2O <=> 2-Maleylacetate + Hydrofluoric acid (R08120, EC 3.1.1.45). Catalysed by carboxymethylenebutenolidase: DA075_09220.
* 4-Fluorocatechol <=> 3-Fluoro-cis,cis-muconate. 4-Fluorocatechol + Oxygen <=> 3-Fluoro-cis,cis-muconate (R08115, EC 1.13.11.1). Catalysed by catechol 1,2-dioxygenase: catA.
* 3-Fluoro-cis,cis-muconate <=> 4-Fluoromuconolactone (R08116, EC 5.5.1.1). Catalysed by muconate cycloisomerase: DA075_02810, DA075_16960.
* 4-Fluoromuconolactone <=> 2-Maleylacetate. 4-Fluoromuconolactone + H2O <=> 2-Maleylacetate + Hydrofluoric acid (R08121, EC 3.1.1.45). Catalysed by carboxymethylenebutenolidase: DA075_09220.
* 3-Fluorobenzoate <=> 3-Fluorocyclohexadiene-cis,cis-1,2-diol-1-carboxylate. 3-Fluorobenzoate + NADH + Oxygen + H+ <=> 3-Fluorocyclohexadiene-cis,cis-1,2-diol-1-carboxylate + NAD+ (R08108, EC 1.14.12.10). Catalysed by benzoate/toluate 1,2-dioxygenase subunit alpha: benA; benzoate/toluate 1,2-dioxygenase subunit beta: benB; benzoate/toluate 1,2-dioxygenase reductase component: DA075_16975.
* 3-Fluorocyclohexadiene-cis,cis-1,2-diol-1-carboxylate <=> 3-Fluorocatechol. 3-Fluorocyclohexadiene-cis,cis-1,2-diol-1-carboxylate + NAD+ <=> 3-Fluorocatechol + NADH + CO2 + H+ (R08111, EC 1.3.1.25). Catalysed by dihydroxycyclohexadiene carboxylate dehydrogenase: DA075_16970.
* 3-Fluorobenzoate <=> 5-Fluorocyclohexadiene-cis,cis-1,2-diol-1-carboxylate. 3-Fluorobenzoate + NADH + H+ + Oxygen <=> 5-Fluorocyclohexadiene-cis,cis-1,2-diol-1-carboxylate + NAD+ (R08109, EC 1.14.12.10). Catalysed by benzoate/toluate 1,2-dioxygenase subunit alpha: benA; benzoate/toluate 1,2-dioxygenase subunit beta: benB; benzoate/toluate 1,2-dioxygenase reductase component: DA075_16975.
* 5-Fluorocyclohexadiene-cis,cis-1,2-diol-1-carboxylate <=> 4-Fluorocatechol. 5-Fluorocyclohexadiene-cis,cis-1,2-diol-1-carboxylate + NAD+ <=> 4-Fluorocatechol + NADH + CO2 + H+ (R08112, EC 1.3.1.25). Catalysed by dihydroxycyclohexadiene carboxylate dehydrogenase: DA075_16970.
* 4-Fluorobenzoate <=> 4-Fluorocyclohexadiene-cis,cis-1,2-diol-1-carboxylate. 4-Fluorobenzoate + NADH + H+ + Oxygen <=> 4-Fluorocyclohexadiene-cis,cis-1,2-diol-1-carboxylate + NAD+ (R08110, EC 1.14.12.10). Catalysed by benzoate/toluate 1,2-dioxygenase subunit alpha: benA; benzoate/toluate 1,2-dioxygenase subunit beta: benB; benzoate/toluate 1,2-dioxygenase reductase component: DA075_16975.
* 4-Fluorocyclohexadiene-cis,cis-1,2-diol-1-carboxylate <=> 4-Fluorocatechol. 4-Fluorocyclohexadiene-cis,cis-1,2-diol-1-carboxylate + NAD+ <=> 4-Fluorocatechol + NADH + CO2 + H+ (R08113, EC 1.3.1.25). Catalysed by dihydroxycyclohexadiene carboxylate dehydrogenase: DA075_16970.
* L-Fucose <=> L-Fucono-1,5-lactone. L-Fucose + NAD+ <=> L-Fucono-1,5-lactone + NADH + H+ (R08926, EC 1.1.1.122). Catalysed by D-threo-aldose 1-dehydrogenase: DA075_02660.
* L-Fucono-1,5-lactone <=> L-Fuconate. L-Fucono-1,5-lactone + H2O <=> L-Fuconate (R10689, EC 3.1.1.120). Catalysed by L-fucono-1,5-lactonase: DA075_02665.
* 2-Dehydro-3-deoxy-L-fuconate <=> 2,4-Diketo-3-deoxy-L-fuconate. 2-Dehydro-3-deoxy-L-fuconate + NAD+ <=> 2,4-Diketo-3-deoxy-L-fuconate + NADH + H+ (R10690, EC 1.1.1.434). Catalysed by 2-dehydro-3-deoxy-L-fuconate 4-dehydrogenase: DA075_13380.
* Tetrachlorocatechol <=> Tetrachloro-cis,cis-muconate. Tetrachlorocatechol + Oxygen <=> Tetrachloro-cis,cis-muconate (R09134, EC 1.13.11.1). Catalysed by catechol 1,2-dioxygenase: catA.
* 2,3,5-Trichlorodienelactone <=> 2,3,5-Trichloromaleylacetate. 2,3,5-Trichlorodienelactone + H2O <=> 2,3,5-Trichloromaleylacetate (R09136, EC 3.1.1.45). Catalysed by carboxymethylenebutenolidase: DA075_09220.
* 3-Chloro-2-methyldienelactone <=> 3-Chloro-2-methylmaleylacetate. 3-Chloro-2-methyldienelactone + H2O <=> 3-Chloro-2-methylmaleylacetate (R09220, EC 3.1.1.45). Catalysed by carboxymethylenebutenolidase: DA075_09220.
* 2-Chloro-5-methyl-cis-dienelactone <=> 2-Chloro-5-methylmaleylacetate. 2-Chloro-5-methyl-cis-dienelactone + H2O <=> 2-Chloro-5-methylmaleylacetate (R09222, EC 3.1.1.45). Catalysed by carboxymethylenebutenolidase: DA075_09220.
* Methanesulfonic acid <=> Sulfite. Methanesulfonic acid + Reduced FMN + Oxygen <=> FMN + Sulfite + H2O + Formaldehyde (R10206, EC 1.14.14.34, 1.14.14.5). Catalysed by FMN reductase: msuE (DA075_00810), msuE (DA075_01355), msuE (DA075_30880); alkanesulfonate monooxygenase: ssuD (DA075_01375), DA075_11330.
* Furfural <=> 2-Furoate. Furfural + H2O + Oxygen <=> 2-Furoate + Hydrogen peroxide (R10212). Catalysed by 5-(hydroxymethyl)furfural/furfural oxidase: DA075_33415.
* 2-Furoate <=> 2-Furoyl-CoA. ATP + 2-Furoate + CoA <=> AMP + Diphosphate + 2-Furoyl-CoA (R02986, EC 6.2.1.31). Catalysed by 2-furoate---CoA ligase: DA075_33375.
* 2-Furoyl-CoA <=> S-(5-Hydroxy-2-furoyl)-CoA. 2-Furoyl-CoA + Acceptor + H2O <=> S-(5-Hydroxy-2-furoyl)-CoA + Reduced acceptor (R02987, EC 1.3.99.8). Catalysed by 2-furoyl-CoA dehydrogenase large subunit: DA075_33360; 2-furoyl-CoA dehydrogenase FAD binding subunit: DA075_33365; 2-furoyl-CoA dehydrogenase 2Fe-2S iron sulfur subunit: DA075_33370.
* 2-Oxoglutaryl-CoA <=> 2-Oxoglutarate. 2-Oxoglutaryl-CoA + H2O <=> 2-Oxoglutarate + CoA (R10210). Catalysed by 2-oxoglutaroyl-CoA hydrolase: DA075_33380.
* 5-Hydroxymethyl-2-furaldehyde <=> 2,5-Furandicarboxylate. 5-Hydroxymethyl-2-furaldehyde + 3 Oxygen + 2 H2O <=> 2,5-Furandicarboxylate + 3 Hydrogen peroxide (R10858, EC 1.1.3.47). Catalysed by 5-(hydroxymethyl)furfural/furfural oxidase: DA075_33415.
* 2,5-Furandicarboxylate <=> 2-Furoate. 2,5-Furandicarboxylate <=> 2-Furoate + CO2 (R10213). Catalysed by 2,5-furandicarboxylate decarboxylase 1: DA075_33410.
* Oxamate <=> Ammonia + Oxalate. Oxamate + H2O <=> Oxalate + Ammonia (R11617, EC 3.5.1.126). Catalysed by oxamate amidohydrolase: DA075_03775.
* 3,24-Dioxocholest-4-en-26-oyl-CoA <=> 3-Oxochol-4-en-24-oyl-CoA. 3,24-Dioxocholest-4-en-26-oyl-CoA + CoA <=> 3-Oxochol-4-en-24-oyl-CoA + Propanoyl-CoA (R13467, EC 2.3.1.16). Catalysed by acetyl-CoA acyltransferase: DA075_15030, DA075_30625.
* 3,22-Dioxochol-4-en-24-oyl-CoA <=> 3-Oxopregnene-20-carboxyl-CoA. 3,22-Dioxochol-4-en-24-oyl-CoA + CoA <=> 3-Oxopregnene-20-carboxyl-CoA + Acetyl-CoA (R13471, EC 2.3.1.16). Catalysed by acetyl-CoA acyltransferase: DA075_15030, DA075_30625.
* 3-[(3aS,4S,5R,7aS)-5-Hydroxy-7a-methyl-1-oxooctahydro-1H-inden-4-yl]-3-oxopropanoyl-CoA <=> (3aS,4S,5R,7aS)-5-Hydroxy-7a-methyl-1-oxooctahydro-1H-indene-4-carboxyl-CoA + Acetyl-CoA. 3-[(3aS,4S,5R,7aS)-5-Hydroxy-7a-methyl-1-oxooctahydro-1H-inden-4-yl]-3-oxopropanoyl-CoA + CoA <=> (3aS,4S,5R,7aS)-5-Hydroxy-7a-methyl-1-oxooctahydro-1H-indene-4-carboxyl-CoA + Acetyl-CoA (R13479, EC 2.3.1.16). Catalysed by acetyl-CoA acyltransferase: DA075_15030, DA075_30625.
* 9-Carboxy-6-methyl-3,7-dioxononanoyl-CoA <=> 7-Carboxy-4-methyl-5-oxoheptanoyl-CoA. 9-Carboxy-6-methyl-3,7-dioxononanoyl-CoA + CoA <=> 7-Carboxy-4-methyl-5-oxoheptanoyl-CoA + Acetyl-CoA (R13483, EC 2.3.1.16). Catalysed by acetyl-CoA acyltransferase: DA075_15030, DA075_30625.
* 4-Nitrobenzoate <=> 4-Hydroxylaminobenzoate. 4-Nitrobenzoate + 2 NADPH + 2 H+ <=> 4-Hydroxylaminobenzoate + 2 NADP+ + H2O (R13557, EC 1.7.1.-). Catalysed by 4-nitrobenzoate reductase: DA075_02835.

Other genes on the map:
* DA075_08215: CoA transferase [K01796; EC 5.1.99.4]
* DA075_27445: 2Fe-2S ferredoxin [K04755]
* DA075_32965: ferredoxin [K04755]
* DA075_09875: quinoprotein dehydrogenase-associated putative ABC transporter substrate-binding protein [K16254]
* sfnG (DA075_11760): dimethyl sulfone monooxygenase SfnG [K17228; EC 1.14.14.35]
* DA075_03125: 3-keto-5-aminohexanoate cleavage protein [K27848; EC 2.3.1.318]

Name of this pathway: Microbial metabolism in diverse environments - Methylobacterium currus
KEGG pathway mee01120

Modules complete in this genome:
* Formaldehyde assimilation, serine pathway (M00346)
* Pentose phosphate pathway (Pentose phosphate cycle) (M00004)
* Pentose phosphate pathway, oxidative phase, glucose-6P => ribulose-5P (M00006)
* Pentose phosphate pathway, non-oxidative phase, fructose-6P => ribose-5P (M00007)
* Assimilatory sulfate reduction, sulfate => H2S (M00176)
* Assimilatory nitrate reduction, nitrate => ammonia (M00531)
* Benzoate degradation, benzoate => catechol / methylbenzoate => methylcatechol (M00551)
* Catechol ortho-cleavage, catechol => 3-oxoadipate (M00568)
* Phosphate acetyltransferase-acetate kinase pathway, acetyl-CoA => acetate (M00579)
* CAM (Crassulacean acid metabolism), dark (M00168)
* CAM (Crassulacean acid metabolism), light (M00169)
* Sulfide oxidation, sulfide => sulfur (M00985)

Related pathways:
* Glycolysis / Gluconeogenesis; Citrate cycle (TCA cycle); Pentose phosphate pathway; Fructose and mannose metabolism; Ascorbate and aldarate metabolism; Purine metabolism; Glycine, serine and threonine metabolism; Lysine biosynthesis; Lysine degradation; Tyrosine metabolism; Phenylalanine metabolism; Chlorocyclohexane and chlorobenzene degradation; Benzoate degradation; Fluorobenzoate degradation; Furfural degradation; Phosphonate and phosphinate metabolism; Inositol phosphate metabolism; Pyruvate metabolism; Dioxin degradation; Xylene degradation; Toluene degradation; Chloroalkane and chloroalkene degradation; Naphthalene degradation; Aminobenzoate degradation; Glyoxylate and dicarboxylate metabolism; Nitrotoluene degradation; Styrene degradation; Methane metabolism; Carbon fixation by Calvin cycle; Other carbon fixation pathways; Vitamin B6 metabolism; Nicotinate and nicotinamide metabolism; Limonene degradation; Pinene, camphor and geraniol degradation; Nitrogen metabolism; Sulfur metabolism; Caprolactam degradation
